Folate biosynthesis in Candidatus Gastranaerophilales sp2 (metagenomic species pangenome msp_0838)
Subsystem of Gut microbiome atlas model msp_0838, a genome-scale metabolic model of Candidatus Gastranaerophilales sp2 (metagenomic species pangenome msp_0838). It holds 14 reactions.
The model file names no subsystems; reactions are grouped by the subsystem or pathway that their identifiers have in BiGG, VMH, KEGG or MetaCyc, so a group may be only a fragment of its pathway.

- H2O + GTP -> Formamidopyrimidine nucleoside triphosphate in the cytosol. GTP 7,8-8,9-dihydrolase (EC 3.5.4.16), no gene assigned.
- H2O + Formamidopyrimidine nucleoside triphosphate <-> Formate + H+ + 2,5-Diaminopyrimidine nucleoside triphosphate in the cytosol. Formamidopyrimidine nucleoside triphosphate 7,8-8,9-dihydrolase (EC 3.5.4.16), no gene assigned.
- 2,5-Diaminopyrimidine nucleoside triphosphate <-> 2,5-Diamino-6-(5'-triphosphoryl-3',4'-trihydroxy-2'-oxopentyl)- amino-4-oxopyrimidine in the cytosol. GTP 7,8-8,9-dihydrolase (EC 3.5.4.16, 6.-.-.-), no gene assigned.
- 2,5-Diamino-6-(5'-triphosphoryl-3',4'-trihydroxy-2'-oxopentyl)- amino-4-oxopyrimidine -> H2O + 7,8-Dihydroneopterin 3'-triphosphate in the cytosol. 2-Amino-4-hydroxy-6-(erythro-1,2,3-trihydroxypropyl) (EC 3.5.4.16), no gene assigned.
- 7,8-Dihydroneopterin 3'-triphosphate <-> H+ + Triphosphate + 6-Pyruvoyltetrahydropterin in the cytosol. 2-Amino-4-hydroxy-6-(erythro-1,2,3-trihydroxypropyl) (EC 4.2.3.12), no gene assigned.
- 3 H2O + 7,8-Dihydroneopterin 3'-triphosphate -> 3 Phosphate + 3 H+ + Dihydroneopterin in the cytosol. 2-Amino-4-hydroxy-6-(erythro-1,2,3-trihydroxypropyl) (EC 3.1.3.1), no gene assigned.
- Dihydroneopterin <-> Glycolaldehyde + 6-hydroxymethyl dihydropterin in the cytosol. 2-Amino-4-hydroxy-6-(D-erythro-1,2,3-trihydroxypropyl)-7,8- (EC 4.1.2.25), no gene assigned.
- ABEE + 6-hydroxymethyl dihydropterin -> H2O + Dihydropteroate in the cytosol. 2-Amino-4-hydroxy-6-hydroxymethyl-7,8-dihydropteridine:4- (EC 2.5.1.15), no gene assigned.
- ATP + L-Glutamate + Dihydropteroate -> ADP + Phosphate + H+ + Dihydrofolate in the cytosol. 7,8-dihydropteroate:L-glutamate ligase (ADP-forming) (EC 6.3.2.12, 6.3.2.17), no gene assigned.
- ATP + 6-hydroxymethyl dihydropterin -> AMP + 2-Amino-4-hydroxy-6-hydroxymethyl-7-8-dihydropteridinediphosphate in the cytosol. ATP:2-amino-4-hydroxy-6-hydroxymethyl-7,8-dihydropteridine (EC 2.7.6.3), no gene assigned.
- ABEE + 2-Amino-4-hydroxy-6-hydroxymethyl-7-8-dihydropteridinediphosphate -> PPi + Dihydropteroate in the cytosol. 2-Amino-4-hydroxy-6-hydroxymethyl-7,8-dihydropteridine- (EC 2.5.1.15), no gene assigned.
- L-Glutamine + Chorismate -> L-Glutamate + ADC in the cytosol. chorismate:L-glutamine aminotransferase (EC 2.6.1.85), no gene assigned.
- ATP + L-Glutamate + Tetrahydrofolate -> ADP + Phosphate + H+ + THF-L-glutamate in the cytosol. Tetrahydrofolate:L-glutamate gamma-ligase (ADP-forming) (EC 6.3.2.17), no gene assigned.
- ADC -> Pyruvate + H+ + ABEE in the cytosol. 4-amino-4-deoxychorismate pyruvate-lyase (EC 4.1.3.38), no gene assigned.